One subsystem of EMBL GEMs Tannerella forsythia 92A2, a genome-scale metabolic model of Tannerella forsythia 92A2: 3 reactions and 2 genes.
The model file names no subsystems; reactions are grouped by the subsystem or pathway that their identifiers have in BiGG, VMH, KEGG or MetaCyc, so a group may be only a fragment of its pathway.

1. Hydroxyacylglutathione hydrolase, EC 3.1.2.6
   H2O + (R)-S-Lactoylglutathione -> Reduced glutathione + H+ + D-Lactate  (cytosol)
   Genes: BFO_RS11800

2. Methylglyoxal synthase, EC 4.2.3.3
   Dihydroxyacetone phosphate -> Methylglyoxal + Phosphate  (cytosol)
   Genes: BFO_RS07535 (can also be spontaneous)

3. Aldose reductase (methylglyoxal), EC 1.1.1.-
   H+ + Methylglyoxal + NADPH -> Acetol + NADP+  (cytosol)

Subsystem: Methylglyoxal Metabolism